One subsystem of 1014.5 (emmamglass/ProbioticsAndWomensHealth), a genome-scale metabolic model of Weeksella virosa: 14 reactions and 19 genes.
The model file names no subsystems; reactions are grouped by the subsystem or pathway that their identifiers have in BiGG, VMH, KEGG or MetaCyc, so a group may be only a fragment of its pathway.
The model names genes by KEGG entries, such as wvi:Weevi_1183. These are probably homologs, not this organism's own genes.

1. 3-Hydroxyadipyl-Coa Dehydrogenase, EC 1.1.1.157, 1.1.1.35
   (3S)-3-Hydroxyadipyl-CoA + NAD ⇌ 3-Oxoadipyl-CoA + NADH + H+  (cytosol)
   Genes: wvi:Weevi_1183 or mos:AXE82_04700

2. Succinyl-CoA:acetyl-CoA C-acyltransferase, EC 2.3.1.-, 2.3.1.16, 2.3.1.174
   Acetyl-CoA + Succinyl-CoA ⇌ 3-Oxoadipyl-CoA + CoA  (cytosol)
   Genes: wvi:Weevi_0399

3. Phenylalanine Transaminase, EC 2.6.1.1, 2.6.1.5, 2.6.1.57
   Phenylpyruvate + L-Glutamate ⇌ L-Phenylalanine + 2-Oxoglutarate  (cytosol)
   Genes: wvi:Weevi_1692 or mdv:C5Q96_00430 or wvi:Weevi_1216

4. L-Phenylalanine,Tetrahydrobiopterin:Oxygen Oxidoreductase (4-Hydroxylating), EC 1.14.16.1
   Tetrahydrobiopterin + O2 + L-Phenylalanine → Dihydrobiopterin + H2O + L-Tyrosine  (cytosol)
   Genes: wvi:Weevi_1706

5. 2-phenylacetamide amidohydrolase, EC 3.5.1.4
   2-Phenylacetamide + H2O + H+ ⇌ NH3 + PACT  (cytosol)
   Genes: lagg:B0E33_10030

6. Phenylacetate-Coa Ligase, EC 6.2.1.30
   PACT + ATP + CoA → Phenylacetyl-CoA + PPi + AMP + 2 H+  (cytosol)
   Genes: dba:Dbac_1405 or dalk:DSCA_28400 or dwd:DSCW_47150 or wvi:Weevi_1575

7. Phenylacetyl-Coa:Oxygen Oxidoreductase (1,2-Epoxidizing), EC 1.14.13.149
   NADPH + O2 + H+ + Phenylacetyl-CoA → 2-(1,2-Epoxy-1,2-dihydrophenyl)acetyl-CoA + H2O + NADP  (cytosol)
   Genes: wvi:Weevi_2000 or pact:CA264_10955

8. R09840, EC 3.1.2.-
   H2O + Phenylacetyl-CoA → 2-phenylacetate + CoA + H+  (cytosol)
   Genes: rbg:BG454_00150

9. phenylacetyl-CoA:quinone oxidoreductase, EC 1.17.5.1
   H2O + 2 Chinone + Phenylacetyl-CoA ⇌ Phenylglyoxylyl-CoA + 2 Quinol  (cytosol)
   Genes: acom:CEW83_03760

10. phenylglyoxylyl-CoA hydrolase, EC 3.1.2.25
   H2O + Phenylglyoxylyl-CoA → Benzoylformate + CoA + H+  (cytosol)
   Genes: acom:CEW83_03760

11. Phenylpyruvate Dioxygenase, EC 1.13.11.27
   O2 + Phenylpyruvate → 2-Hydroxyphenylacetate + CO2  (cytosol)
   Genes: wvi:Weevi_0209

12. Caffeoyl-CoA O-methyltransferase, EC 2.1.1.104
   Caffeoyl-CoA + S-Adenosyl-L-methionine ⇌ Feruloyl-CoA + S-Adenosyl-homocysteine + H+  (cytosol)
   Genes: wvi:Weevi_1471

13. 2-hydroxy-6-ketononotrienedioate hydrolase, EC 3.7.1.-, 3.7.1.14
   2-Hydroxy-6-ketononatrienedioate + H2O → Oxopent-4-enoate + H+ + Fumarate  (cytosol)
   Genes: wvi:Weevi_0693

14. 2-Hydroxy-6-Oxonona-2,4-Diene-1,9-Dioate Succinylhydrolase, EC 3.7.1.-, 3.7.1.14
   2-Hydroxy-6-oxonona-2,4-diene-1,9-dioate + H2O → Succinate + H+ + Oxopent-4-enoate  (cytosol)
   Genes: wvi:Weevi_0693

Genes: wvi:Weevi_1183, mos:AXE82_04700, wvi:Weevi_1692, mdv:C5Q96_00430, wvi:Weevi_1216, dba:Dbac_1405, dalk:DSCA_28400, dwd:DSCW_47150, wvi:Weevi_1575, lagg:B0E33_10030, wvi:Weevi_0209, wvi:Weevi_2000, pact:CA264_10955, rbg:BG454_00150, wvi:Weevi_0399, wvi:Weevi_1471, wvi:Weevi_0693, wvi:Weevi_1706, acom:CEW83_03760

Subsystem: Phenylalanine metabolism